Phenazine biosynthesis - Enterobacter cloacae subsp. dissolvens SDM
KEGG pathway enl00405
Organism: Enterobacter cloacae subsp. dissolvens SDM (Prokaryotes > Bacteria > Enterobacteria > Enterobacter)
The steps and any description are KEGG's general ones. This genome's genes are matched to them by orthology.
Only part of this genome's gene assignments is listed here.
Class: Metabolism > Biosynthesis of other secondary metabolites

## Reactions
- Chorismate => Anthranilate. Chorismate + L-Glutamine <=> Anthranilate + Pyruvate + L-Glutamate (R00986, EC 4.1.3.27). Catalysed by anthranilate synthase component I: A3UG_12870.
